Pyrimidine metabolism in Staphylococcus aureus subsp. aureus ST772-MRSA-V
Subsystem of 1343064.4 (emmamglass/PATHGENN), a genome-scale metabolic model of Staphylococcus aureus subsp. aureus ST772-MRSA-V. It holds 70 reactions and 55 genes.
The model file names no subsystems; reactions are grouped by the subsystem or pathway that their identifiers have in BiGG, VMH, KEGG or MetaCyc, so a group may be only a fragment of its pathway.
Gene identifiers with a prefix, such as sau:SA1309, appear to be sequence matches in KEGG and can belong to other species.

1. Cytidylate Kinase (rxn27766_c), EC 2.7.4.14, 2.7.4.25
   ATP + CMP + H+ <-> CDP + ADP  (cytosol)
   Genes: sau:SA1309

2. 2'-Deoxycytidine diphosphate:oxidized-thioredoxin 2'-oxidoreductase (rxn30430_c), EC 1.17.4.1
   CDP + trdrd <-> H2O + dCDP + trdox  (cytosol)
   Genes: sau:SA0687 or pzi:CWO85_01355 or sam:MW0693

3. Cytidylate Kinase (rxn28376_c), EC 2.7.4.14, 2.7.4.25
   dCMP + ATP + H+ <-> dCDP + ADP  (cytosol)
   Genes: sau:SA1309

4. Dcdp Phosphotransferase (rxn32308_c), EC 2.7.4.6
   ATP + dCDP <-> dCTP + ADP  (cytosol)
   Genes: sau:SA1301

5. dCTP:cytidine 5'-phosphotransferase (rxn01705_c), EC 2.7.1.48
   dCTP + Cytidine <-> CMP + H+ + dCDP  (cytosol)
   Genes: sau:SA1439 or brr:C1N80_08300

6. dCTP:uridine 5'-phosphotransferase (rxn01674_c), EC 2.7.1.48
   Uridine + dCTP <-> H+ + UMP + dCDP  (cytosol)
   Genes: sau:SA1439 or brr:C1N80_08300

7. Ump Kinase (rxn32095_c), EC 2.7.4.14, 2.7.4.22, 2.7.4.4
   UMP + ATP + H+ <-> UDP + ADP  (cytosol)
   Genes: sau:SA1309 or sau:SA1101

8. Rxnqt-4150 (rxn31059_c), EC 3.1.3.5
   H2O + UMP -> Uridine + Phosphate  (cytosol)
   Genes: vcp:H9L18_06575 or smus:C7J88_06165 or sdp:NCTC12225_02140 or chry:CEY12_02505

9. Uridine:Phosphate Alpha-D-Ribosyltransferase (rxn01366_c), EC 2.4.2.2, 2.4.2.3
   Phosphate + Uridine <-> Uracil + Ribose 1-phosphate  (cytosol)
   Genes: sah:SaurJH1_2210

10. UMP diphosphorylase (rxn29942_c), EC 2.4.2.9
   Uracil + PRPP -> PPi + H+ + UMP  (cytosol)
   Genes: sau:SA1041 or sau:SA1914

11. ITP:uridine 5'-phosphotransferase (rxn00715_c), EC 2.7.1.48
   ITP + Uridine <-> H+ + IDP + UMP  (cytosol)
   Genes: sau:SA1439 or brr:C1N80_08300

12. ITP:cytidine 5'-phosphotransferase (rxn00707_c), EC 2.7.1.48
   ITP + Cytidine <-> CMP + H+ + IDP  (cytosol)
   Genes: sau:SA1439 or brr:C1N80_08300

13. dUTP:uridine 5'-phosphotransferase (rxn01679_c), EC 2.7.1.48
   Uridine + dUTP <-> H+ + UMP + dUDP  (cytosol)
   Genes: sau:SA1439 or brr:C1N80_08300

14. dGTP:uridine 5'-phosphotransferase (rxn01370_c), EC 2.7.1.48
   dGTP + Uridine <-> H+ + UMP + dGDP  (cytosol)
   Genes: sau:SA1439 or brr:C1N80_08300

15. GTP:uridine 5'-phosphotransferase (rxn38833_c), EC 2.7.1.48
   GTP + Uridine <-> GDP + H+ + UMP  (cytosol)
   Genes: sau:SA1439 or brr:C1N80_08300

16. UTP:uridine 5'-phosphotransferase (rxn00712_c), EC 2.7.1.48
   UTP + Uridine <-> UDP + H+ + UMP  (cytosol)
   Genes: sau:SA1439 or brr:C1N80_08300

17. dTTP:uridine 5'-phosphotransferase (rxn01516_c), EC 2.7.1.48
   Uridine + TTP <-> H+ + UMP + dTDP  (cytosol)
   Genes: sau:SA1439 or brr:C1N80_08300

18. ATP:uridine 5'-phosphotransferase (rxn38831_c), EC 2.7.1.48
   ATP + Uridine <-> ADP + H+ + UMP  (cytosol)
   Genes: sau:SA1439 or brr:C1N80_08300

19. dATP:uridine 5'-phosphotransferase (rxn01129_c), EC 2.7.1.48
   dATP + Uridine <-> H+ + UMP + dADP  (cytosol)
   Genes: sau:SA1439 or brr:C1N80_08300

20. dATP:cytidine 5'-phosphotransferase (rxn01128_c), EC 2.7.1.48
   dATP + Cytidine <-> CMP + H+ + dADP  (cytosol)
   Genes: sau:SA1439 or brr:C1N80_08300

21. Dtdp Phosphotransferase (rxn32898_c), EC 2.7.4.6
   dTDP + ATP <-> TTP + ADP  (cytosol)
   Genes: sau:SA1301

22. dTTP:cytidine 5'-phosphotransferase (rxn01515_c), EC 2.7.1.48
   TTP + Cytidine <-> CMP + H+ + dTDP  (cytosol)
   Genes: sau:SA1439 or brr:C1N80_08300

23. Thymidylate Kinase (rxn33672_c), EC 2.7.4.12, 2.7.4.13, 2.7.4.9
   ATP + H+ + dTMP <-> ADP + dTDP  (cytosol)
   Genes: sau:SA0440

24. dGTP:cytidine 5'-phosphotransferase (rxn01510_c), EC 2.7.1.48
   dGTP + Cytidine <-> CMP + H+ + dGDP  (cytosol)
   Genes: sau:SA1439 or brr:C1N80_08300

25. 2'-Deoxyuridine 5'-diphosphate:oxidized-thioredoxin (rxn30431_c), EC 1.17.4.1
   UDP + trdrd <-> dUDP + H2O + trdox  (cytosol)
   Genes: sau:SA0687 or pzi:CWO85_01355 or sam:MW0693

26. Dudp Phosphotransferase (rxn33340_c), EC 2.7.4.6
   ATP + dUDP <-> dUTP + ADP  (cytosol)
   Genes: sau:SA1301

27. Dutp Pyrophosphatase (rxn32257_c), EC 3.6.1.19, 3.6.1.23
   H2O + dUTP -> PPi + 2 H+ + dUMP  (cytosol)
   Genes: sud:ST398NM01_2935 or sala:ESZ53_13140 or sam:MW1034

28. 5'-Nucleotidase (Dump) (rxn29956_c), EC 3.1.3.5
   dUMP + H2O -> Deoxyuridine + Phosphate  (cytosol)
   Genes: vcp:H9L18_06575 or smus:C7J88_06165 or msq:BKP64_14525 or sdp:NCTC12225_02140 or chry:CEY12_02505

29. ATP:deoxyuridine 5'-phosphotransferase (rxn01518_c), EC 2.7.1.21
   ATP + Deoxyuridine <-> ADP + H+ + dUMP  (cytosol)
   Genes: sau:SA1921

30. 5,10-Methylenetetrahydrofolate:dUMP C-methyltransferase (rxn32556_c), EC 2.1.1.45
   5-10-Methylenetetrahydrofolate + dUMP -> dTMP + Dihydrofolate  (cytosol)
   Genes: sue:SAOV_1436c

31. 5'-nucleotidase (dTMP) (rxn29955_c), EC 3.1.3.35, 3.1.3.5
   dTMP + H2O -> Thymidine + Phosphate  (cytosol)
   Genes: vcp:H9L18_06575 or smus:C7J88_06165 or msq:BKP64_14525 or sdp:NCTC12225_02140 or chry:CEY12_02505

32. ATP:thymidine 5'-phosphotransferase (rxn01143_c), EC 2.7.1.21
   Thymidine + ATP <-> dTMP + ADP + H+  (cytosol)
   Genes: sau:SA1921

33. Thymidine:Phosphate Deoxy-Alpha-D-Ribosyltransferase (rxn01146_c), EC 2.4.2.2, 2.4.2.4
   Phosphate + Thymidine <-> deoxyribose-1-phosphate + Thymine  (cytosol)
   Genes: sah:SaurJH1_2210

34. 5-Methylcytosine aminohydrolase (rxn01025_c), EC 3.5.4.1
   5-Methylcytosine + H2O + H+ <-> Thymine + NH3  (cytosol)
   Genes: sfa:Sfla_2548

35. deoxyuridine:orthophosphate 2-deoxy-D-ribosyltransferase (rxn01799_c), EC 2.4.2.1, 2.4.2.23, 2.4.2.3
   Phosphate + Deoxyuridine <-> Uracil + deoxyribose-1-phosphate  (cytosol)
   Genes: sah:SaurJH1_2210 or sau:SA1940 or sau:SA0131

36. 5-ribosyluracil 5-phosphate synthetase (rxn30752_c), EC 3.2.-.-, 4.2.1.70
   Uracil + ribose-5-phosphate <-> H2O + Pseudouridine 5'-phosphate  (cytosol)
   Genes: sau:SA0301

37. ATP:pseudouridine 5'-phosphotransferase (rxn02375_c), EC 2.7.1.83
   Pseudouridine + ATP <-> Pseudouridine 5'-phosphate + ADP + H+  (cytosol)
   Genes: sam:MW0288

38. Dcmp Aminohydrolase (rxn31917_c), EC 3.5.4.12
   H2O + H+ + dCMP <-> NH3 + dUMP  (cytosol)
   Genes: sau:SA1417

39. ATP:dUMP phosphotransferase (rxn30447_c), EC 2.7.4.4, 2.7.4.9
   ATP + H+ + dUMP <-> ADP + dUDP  (cytosol)
   Genes: sau:SA0440

40. dUTP:cytidine 5'-phosphotransferase (rxn01706_c), EC 2.7.1.48
   dUTP + Cytidine <-> CMP + H+ + dUDP  (cytosol)
   Genes: sau:SA1439 or brr:C1N80_08300

41. Deoxycytidine aminohydrolase (rxn01800_c), EC 3.5.4.14, 3.5.4.5
   H2O + H+ + Deoxycytidine <-> NH3 + Deoxyuridine  (cytosol)
   Genes: sau:SA1397

42. Thioredoxin Reductase (Nadph) (rxn32758_c), EC 1.6.4.5, 1.8.1.9
   trdox + NADPH + H+ <-> trdrd + NADP  (cytosol)
   Genes: tnr:Thena_0898 or sam:MW1368 or sphz:E3D81_00260 or fpf:DCC35_03125 or kyr:CVV65_01460 or myn:MyAD_13165 or elm:ELI_0642 or sau:SA0719 or rpa:RPA3954 or msal:DSM43276_02439

43. Cytidine:orthophosphate alpha-D-ribosyltransferase (rxn01648_c), EC 2.4.2.2
   Cytosine + Ribose 1-phosphate -> Phosphate + Cytidine  (cytosol)
   Genes: sah:SaurJH1_2210

44. Cytidine Deaminase (rxn33463_c), EC 3.5.4.5
   H2O + H+ + Cytidine <-> NH3 + Uridine  (cytosol)
   Genes: sau:SA1397

45. UTP:cytidine 5'-phosphotransferase (rxn00368_c), EC 2.7.1.48
   UTP + Cytidine <-> UDP + CMP + H+  (cytosol)
   Genes: sau:SA1439 or brr:C1N80_08300

46. ATP:cytidine 5'-phosphotransferase (rxn00365_c), EC 2.7.1.-, 2.7.1.213, 2.7.1.48
   ATP + Cytidine <-> ADP + CMP + H+  (cytosol)
   Genes: sau:SA1439 or brr:C1N80_08300

47. GTP:cytidine 5'-phosphotransferase (rxn00369_c), EC 2.7.1.-, 2.7.1.48
   GTP + Cytidine <-> GDP + CMP + H+  (cytosol)
   Genes: sau:SA1439 or brr:C1N80_08300

48. ATP:CDP phosphotransferase (rxn32981_c), EC 2.7.4.6
   ATP + CDP <-> ADP + CTP  (cytosol)
   Genes: sau:SA1301

49. ODCase (rxn38244_c), EC 4.1.1.23
   Orotidylic acid + H+ -> CO2 + UMP  (cytosol)
   Genes: sau:SA1047

50. CARBPSYN-RXN (rxn38060_c), EC 6.3.5.5
   H2CO3 + H2O + 2 ATP + L-Glutamine -> 2 ADP + Phosphate + L-Glutamate + 2 H+ + Carbamoylphosphate  (cytosol)
   Genes: haxi:HAALTHF_04080n or sau:SA1045 or sas:SAS1137

51. ASPCARBTRANS-RXN (rxn35448_c), EC 2.1.3.2
   L-Aspartate + Carbamoylphosphate -> N-Carbamoyl-L-aspartate + Phosphate + H+  (cytosol)
   Genes: sau:SA1043

52. Dihydroorotase (rxn35449_c), EC 3.5.2.3
   H+ + N-Carbamoyl-L-aspartate <-> H2O + S-Dihydroorotate  (cytosol)
   Genes: sah:SaurJH1_1285

53. (S)-Dihydroorotate:Nad+ Oxidoreductase (rxn01361_c), EC 1.3.1.14, 1.3.3.2
   S-Dihydroorotate + NAD <-> NADH + H+ + Orotate  (cytosol)
   Genes: metz:METMT2_1214

54. OPRT (rxn38243_c), EC 2.4.2.10
   PPi + H+ + Orotidylic acid <-> Orotate + PRPP  (cytosol)
   Genes: sau:SA1048

55. Dihydroorotate Dehydrogenase (Ambiguous) (rxn38082_c), EC 1.3.3.1, 1.3.98.1
   O2 + S-Dihydroorotate -> H2O2 + Orotate  (cytosol)
   Genes: sac:SACOL2606

56. 2',3'-Cyclic UMP 3'-nucleotidohydrolase (rxn19341_c), EC 3.1.4.16
   2',3'-Cyclic UMP + H2O <-> 3'-UMP + H+  (cytosol)
   Genes: vcp:H9L18_06575 or sue:SAOV_0092 or smus:C7J88_06165 or skl:C7J89_10895

57. 3'-nucleotidase (3'-UMP) (rxn17767_c), EC 3.1.3.6
   H2O + 3'-UMP -> Phosphate + Uridine  (cytosol)
   Genes: vcp:H9L18_06575 or sue:SAOV_0092 or smus:C7J88_06165 or skl:C7J89_10895

58. Cytidine-5'-Monophosphate Phosphohydrolase (rxn32982_c), EC 3.1.3.5, 3.1.3.91
   H2O + CMP -> Cytidine + Phosphate  (cytosol)
   Genes: vcp:H9L18_06575 or smus:C7J88_06165 or sdp:NCTC12225_02140 or chry:CEY12_02505

59. 2',3'-Cyclic CMP 3'-nucleotidohydrolase (rxn19340_c), EC 3.1.4.16
   2',3'-Cyclic CMP + H2O <-> 3'-CMP + H+  (cytosol)
   Genes: vcp:H9L18_06575 or sue:SAOV_0092 or smus:C7J88_06165 or skl:C7J89_10895

60. 3'-nucleotidase (3'-cMP) (rxn17766_c), EC 3.1.3.6
   H2O + 3'-CMP -> Phosphate + Cytidine  (cytosol)
   Genes: vcp:H9L18_06575 or sue:SAOV_0092 or smus:C7J88_06165 or skl:C7J89_10895

61. (Z)-3-ureidoacrylate-peracid amidohydrolase (rxn16794_c), EC 3.5.1.-, 3.5.1.110
   (2Z)-3-(carbamoylamino)prop-2-eneperoxoic acid + H2O <-> (2Z)-3-aminoprop-2-eneperoxoic acid + H+ + Carbamate  (cytosol)
   Genes: rhz:RHPLAN_63510

62. Ureidoacrylate Amidohydrolase (rxn16826_c), EC 3.5.1.110
   (2Z)-3-(carbamoylamino)prop-2-enoate + H2O -> (2Z)-3-aminoprop-2-enoate + H+ + Carbamate  (cytosol)
   Genes: rhz:RHPLAN_63510

63. ATP:UDP phosphotransferase (rxn33550_c), EC 2.7.4.6
   ATP + UDP <-> ADP + UTP  (cytosol)
   Genes: sau:SA1301

64. CTP synthase (rxn33242_c), EC 6.3.4.2
   UTP + H2O + ATP + L-Glutamine -> CTP + ADP + Phosphate + L-Glutamate + 2 H+  (cytosol)
   Genes: hhm:BN341_18130 or sau:SA1929

65. Utp:Ammonia Ligase (Adp-Forming) (rxn32058_c), EC 6.3.4.2
   ATP + NH3 + UTP -> ADP + Phosphate + CTP + 2 H+  (cytosol)
   Genes: hhm:BN341_18130 or sau:SA1929

66. Atp:2'-Deoxy-5-Hydroxymethylcytidine-5'-Diphosphate Phosphotransferase (rxn00107_c), EC 2.7.4.6
   2'-Deoxy-5-hydroxymethylcytidine-5'-diphosphate + ATP <-> 2'-Deoxy-5-hydroxymethylcytidine-5'-triphosphate + ADP  (cytosol)
   Genes: sau:SA1301

67. Cytosine aminohydrolase (rxn00717_c), EC 3.5.4.1
   H2O + H+ + Cytosine -> NH3 + Uracil  (cytosol)
   Genes: sfa:Sfla_2548

68. 3-Hydroxypropionate:Nadp+ Oxidoreductase (rxn16149_c), EC 1.1.1.-, 1.1.1.298
   Hydracrylic acid + NADP <-> NADPH + H+ + 3-Oxopropanoate  (cytosol)
   Genes: lok:Loa_02425

69. 5'-Nucleotidase (Dcmp) (rxn29952_c), EC 3.1.3.-, 3.1.3.5
   H2O + dCMP -> Deoxycytidine + Phosphate  (cytosol)
   Genes: vcp:H9L18_06575 or smus:C7J88_06165 or msq:BKP64_14525 or sdp:NCTC12225_02140 or chry:CEY12_02505

70. ATP:deoxycitidine 5'-phosphotransferase (rxn01220_c), EC 2.7.1.145, 2.7.1.74
   ATP + Deoxycytidine <-> ADP + H+ + dCMP  (cytosol)
   Genes: sac:SACOL0603

Genes: tnr:Thena_0898, sam:MW1368, sphz:E3D81_00260, fpf:DCC35_03125, kyr:CVV65_01460, myn:MyAD_13165, elm:ELI_0642, sau:SA0719, rpa:RPA3954, msal:DSM43276_02439, hhm:BN341_18130, sau:SA1929, sau:SA1309, sau:SA1101, sau:SA1041, sau:SA1914, sau:SA1047, haxi:HAALTHF_04080n, sau:SA1045, sas:SAS1137, sau:SA1043, vcp:H9L18_06575, smus:C7J88_06165, msq:BKP64_14525, sdp:NCTC12225_02140, chry:CEY12_02505, sue:SAOV_0092, skl:C7J89_10895, rhz:RHPLAN_63510, sau:SA1048, sau:SA0687, pzi:CWO85_01355, sam:MW0693, sam:MW0288, sau:SA1921, sah:SaurJH1_2210, sau:SA1940, sau:SA0131, sue:SAOV_1436c, sau:SA1301, sau:SA1397, sfa:Sfla_2548, sud:ST398NM01_2935, sala:ESZ53_13140, sam:MW1034, metz:METMT2_1214, sau:SA1439, brr:C1N80_08300, sac:SACOL0603, sac:SACOL2606, sau:SA0301, sah:SaurJH1_1285, lok:Loa_02425, sau:SA1417, sau:SA0440